AGORA2 Streptococcus agalactiae GB00955: Nucleotide interconversion
Organism: Streptococcus agalactiae GB00955
70 reactions and 50 genes.

- 2,3-cyclic UMP(1-) + H2O => 3-UMP(2-) + H+ in the cytosol. 2,3-Cyclic UMP 3-nucleotidohydrolase (EC 3.1.4.16), encoded by WP_000033919.1 or SAG0369_RS116545. MetaNetX MNXR34.
- 2,3-Cyclic CMP + H2O => 3-cmp + H+ in the cytosol. 2,3-Cyclic CMP 3-nucleotidohydrolase (EC 3.1.4.16), encoded by WP_000033919.1 or SAG0369_RS116545. MetaNetX MNXR35.
- 2,3-Cyclic AMP + H2O => 3-AMP(2-) + H+ in the cytosol. 2,3-Cyclic AMP 3-nucleotidohydrolase (EC 3.1.4.16), encoded by WP_000033919.1 or SAG0369_RS116545. MetaNetX MNXR36.
- 2,3-Cyclic GMP + H2O => 3-GMP + H+ in the cytosol. 2,3-Cyclic GMP 3-nucleotidohydrolase (EC 3.1.4.16), encoded by WP_000033919.1 or SAG0369_RS116545. MetaNetX MNXR37.
- AMP + ATP <=> 2 ADP in the cytosol. Adenylate Kinase (EC 2.7.4.3), encoded by 1154960.3.1377_17.peg. Rhea 12976; KEGG R00127; MetaNetX MNXR95450.
- AMP + GTP <=> ADP + GDP in the cytosol. Adentylate Kinase (GTP) (EC 2.7.4.10, 2.7.4.4), encoded by 1154960.3.1377_17.peg. MetaNetX MNXR95452.
- ATP => 3,5-cyclic AMP(1-) + Diphosphate in the cytosol. Adenylate Cyclase (EC 4.6.1.1), encoded by (WP_000149081.1 or SAG0369_RS112565) or (WP_000149081.1 or SAG0369_RS112565). Rhea 15392; KEGG R00089; MetaNetX MNXR95444.
- ADPribose + H2O => AMP + 2 H+ + alpha-D-Ribose 5-phosphate in the cytosol. ADPribose Diphosphatase (EC 3.6.1.13), encoded by QOR44_RS07540 or SAG0369_RS117935. MetaNetX MNXR95480.
- H2O + adenosine 3,5-bismonophosphate(4-) => AMP + phosphate in the cytosol. 3, 5-Bisphosphate Nucleotidase (EC 3.1.3.7, 3.1.3.97), no gene assigned. Rhea 10043; KEGG R00188; MetaNetX MNXR96321.
- ATP + Cytidine => ADP + CMP + H+ in the cytosol. ATPcytidine 5-Phosphotransferase (EC 2.7.1.213, 2.7.1.48), encoded by SAG0369_RS120210 or udk. Rhea 24677; KEGG R00513; MetaNetX MNXR97041.
- Cytidine + GTP => CMP + GDP + H+ in the cytosol. cytidine kinase (GTP) (EC 2.7.1.213, 2.7.1.48), encoded by SAG0369_RS120210 or udk. Rhea 28165; KEGG R00517; MetaNetX MNXR97042.
- ATP + CMP <=> ADP + CDP in the cytosol. Cytidylate Kinase (CMP) (EC 2.7.4.14, 2.7.4.25), encoded by WP_001084717.1 or SAG0369_RS118835. Rhea 11603; KEGG R00512; MetaNetX MNXR97047.
- AMP + CTP <=> ADP + CDP in the cytosol. adenylate kinase (CTP), encoded by 1154960.3.1377_17.peg.
- ATP + CDP <=> ADP + CTP in the cytosol. Nucleoside-Diphosphate Kinase (ATP:CDP) (EC 2.7.4.6), encoded by SAG0369_RS120415 or WP_000438314.1. Rhea 25240; KEGG R00570; MetaNetX MNXR101936.
- CTP + Reduced thioredoxin => dCTP + H2O + Oxidized thioredoxin in the cytosol. ribonucleoside-triphosphate reductase (CTP) (EC 1.17.4.2), encoded by SAG0369_RS115665. KEGG R02022; MetaNetX MNXR104076.
- AMP + dCTP <=> ADP + dCDP in the cytosol. adenylate kinase (dCTP), encoded by 1154960.3.1377_17.peg.
- ATP + dCMP <=> ADP + dCDP in the cytosol. Cytidylate Kinase (dCMP) (EC 2.7.4.13, 2.7.4.14, 2.7.4.25), encoded by WP_001084717.1 or SAG0369_RS118835. Rhea 25097; KEGG R01665; MetaNetX MNXR97053.
- ATP + dCDP <=> ADP + dCTP in the cytosol. Nucleoside-Diphosphate Kinase (ATP:dCDP) (EC 2.7.4.6), encoded by SAG0369_RS120415 or WP_000438314.1. Rhea 27681; KEGG R02326; MetaNetX MNXR101939.
- CDP + Reduced thioredoxin => dCDP + H2O + Oxidized thioredoxin in the cytosol. Ribonucleoside-Diphosphate Reductase (CDP) (EC 1.17.4.1), encoded by (SAG0369_RS110825 or SAG0369_RS116540) and (SAG0369_RS110830 or SAG0369_RS120175) and (SAG0369_RS120170 or SAG0369_RS110820). KEGG R02024; MetaNetX MNXR104064.
- ATP + Deoxyuridine => ADP + dUMP + H+ in the cytosol. Deoxyuridine Kinase (ATP:Deoxyuridine) (EC 2.7.1.145, 2.7.1.21), encoded by SAG0369_RS112480 or WP_000068112.1. Rhea 28209; KEGG R02099; MetaNetX MNXR97817.
- dUMP + 5,10-Methylenetetrahydrofolate => 7,8-Dihydrofolate + dTMP in the cytosol. Thymidylate Synthase (EC 2.1.1.45), encoded by 1154960.3.338_20.peg. KEGG R02101; MetaNetX MNXR104889.
- ATP + dTMP => ADP + dTDP in the cytosol. DTMP Kinase (EC 2.7.4.12, 2.7.4.13, 2.7.4.9), encoded by SAG0369_RS117540 or WP_000715594.1. Rhea 13520; KEGG R02094; MetaNetX MNXR97804.
- AMP + dTTP <=> ADP + dTDP in the cytosol. adenylate kinase (dTTP), encoded by 1154960.3.1377_17.peg.
- ATP + dTDP <=> ADP + dTTP in the cytosol. Nucleoside-Diphosphate Kinase (ATP:dTDP) (EC 2.7.4.6), encoded by SAG0369_RS120415 or WP_000438314.1. Rhea 27685; KEGG R02093; MetaNetX MNXR101937.
- ATP + dUMP <=> ADP + dUDP in the cytosol. ATP:dUMP Phosphotransferase (EC 3.2.1.18), encoded by (gmk or SAG0369_RS115375) or WP_000715594.1. MetaNetX MNXR70065.
- AMP + dUTP <=> ADP + dUDP in the cytosol. adenylate kinase (dUTP), encoded by 1154960.3.1377_17.peg.
- ATP + dUDP <=> ADP + dUTP in the cytosol. Nucleoside-Diphosphate Kinase (ATP:dUDP) (EC 2.7.4.6), encoded by SAG0369_RS120415 or WP_000438314.1. Rhea 28585; KEGG R02331; MetaNetX MNXR101938.
- Deoxyuridine + phosphate <=> 2-Deoxy-D-ribose 1-phosphate + uracil in the cytosol. Deoxyuridine Phosphorylase (EC 2.4.2.1, 2.4.2.2, 2.4.2.3, 2.4.2.4), encoded by (SAG0369_RS113000 or SAG0369_RS113010) or (deoD or WP_000173387.1 or WP_001866071.1). Rhea 22827; KEGG R02484; MetaNetX MNXR97818.
- ATP + GDP <=> ADP + GTP in the cytosol. Nucleoside-Diphosphate Kinase (ATP:GDP) (EC 2.7.4.6), encoded by SAG0369_RS120415 or WP_000438314.1. Rhea 27689; KEGG R00330; MetaNetX MNXR96119.
- ATP + dIDP <=> ADP + dITP(4-) in the cytosol. Nucleoside-Diphosphate Kinase (ATP:DIDP) (EC 2.7.4.6), encoded by WP_000438314.1. Rhea 30942; KEGG R03530; MetaNetX MNXR101934.
- ATP + UDP <=> ADP + UTP in the cytosol. Nucleoside-Diphosphate Kinase (ATP:UDP) (EC 2.7.4.6), encoded by 1154960.3.73_16.peg. Rhea 25101; KEGG R00156; MetaNetX MNXR101935.
- ATP + Ammonium + UTP => ADP + CTP + 2 H+ + phosphate in the cytosol. CTP Synthase (NH3) (EC 6.3.4.2), encoded by SAG0369_RS112130 or (SAG0369_RS112040 or WP_000514047.1). Rhea 16600; KEGG R00571; MetaNetX MNXR96944.
- Cytidine + UTP => CMP + H+ + UDP in the cytosol. UTPcytidine 5-phosphotransferase (EC 2.7.1.48), encoded by SAG0369_RS120210 or udk. MetaNetX MNXR73672.
- Reduced thioredoxin + UTP => dUTP + H2O + Oxidized thioredoxin in the cytosol. ribonucleoside-triphosphate reductase (UTP) (EC 1.17.4.2), encoded by SAG0369_RS115665. KEGG R02023; MetaNetX MNXR104079.
- AMP + UTP <=> ADP + UDP in the cytosol. Uridine triphosphate:AMP phosphotransferase (EC 2.7.4.10), encoded by 1154960.3.1377_17.peg. MetaNetX MNXR73615.
- ATP + Nucleoside phosphate <=> ADP + Nucleoside diphosphate in the cytosol. ATP:nucleoside-phosphate phosphotransferase, encoded by SAG0369_RS115375 or gmk.
- AMP + H2O => Adenosine + phosphate in the cytosol. 5-Nucleotidase (AMP) (EC 3.1.3.5), encoded by SAG0369_RS119105. Rhea 29378; KEGG R00183; MetaNetX MNXR102037.
- Adenosine + ATP => ADP + AMP + H+ in the cytosol. Adenosine Kinase (EC 2.7.1.20, 2.7.1.74), encoded by SAG0369_RS118130 or WP_000930245.1. Rhea 20827; KEGG R00185; MetaNetX MNXR95456.
- Adenosine + phosphate <=> Adenine + alpha-D-Ribose 1-phosphate in the cytosol. Purine-Nucleoside Phosphorylase (Adenosine) (EC 2.4.2.1), encoded by (SAG0369_RS113000 or SAG0369_RS113010) or (WP_001866071.1 or deoD or WP_000173387.1). Rhea 27645; KEGG R01561; MetaNetX MNXR103343.
- phosphate + xanthosine <=> alpha-D-Ribose 1-phosphate + Xanthine in the cytosol. Purine-Nucleoside Phosphorylase (Xanthosine) (EC 2.4.2.-, 2.4.2.1), encoded by (SAG0369_RS113010 or SAG0369_RS113000) or (WP_001866071.1 or WP_000173387.1 or deoD). Rhea 27641; KEGG R02297; MetaNetX MNXR103349.
- ADP + Reduced thioredoxin => dADP + H2O + Oxidized thioredoxin in the cytosol. Ribonucleoside-Diphosphate Reductase (ADP) (EC 1.17.4.1), encoded by (SAG0369_RS110825 or SAG0369_RS116540) and (SAG0369_RS110830 or SAG0369_RS120175) and (SAG0369_RS120170 or SAG0369_RS110820). KEGG R02017; MetaNetX MNXR104060.
- AMP + dATP <=> ADP + dADP in the cytosol. adenylate kinase (dATP), encoded by 1154960.3.1377_17.peg.
- dATP + GMP <=> dADP + GDP in the cytosol. guanylate kinase (GMPdATP) (EC 2.7.4.8), encoded by SAG0369_RS115375 or gmk. MetaNetX MNXR69139.
- ATP + dADP <=> ADP + dATP in the cytosol. Nucleoside-Diphosphate Kinase (ATP:dADP) (EC 2.7.4.6), encoded by SAG0369_RS120415 or WP_000438314.1. Rhea 27677; KEGG R01137; MetaNetX MNXR101940.
- ATP + dAMP(2-) <=> ADP + dADP in the cytosol. ATP:AMP Phosphotransferase Ec:2.7.4.11, encoded by WP_001050420.1 or SAG0369_RS114165. MetaNetX MNXR68634.
- GDP + Reduced thioredoxin => dGDP + H2O + Oxidized thioredoxin in the cytosol. Ribonucleoside-Diphosphate Reductase (GDP) (EC 1.17.4.1), encoded by (SAG0369_RS110825 or SAG0369_RS116540) and (SAG0369_RS110830 or SAG0369_RS120175) and (SAG0369_RS110820 or SAG0369_RS120170). KEGG R02019; MetaNetX MNXR104062.
- AMP + dGTP <=> ADP + dGDP in the cytosol. adenylate kinase (dGTP), encoded by 1154960.3.1377_17.peg.
- ATP + dGMP <=> ADP + dGDP in the cytosol. Deoxyguanylate Kinase (dGMP:ATP) (EC 2.7.4.12, 2.7.4.13, 2.7.4.8), encoded by (SAG0369_RS115375 or gmk) or (SAG0369_RS115375 or gmk). Rhea 12700; KEGG R02090; MetaNetX MNXR97320.
- ATP + dGDP <=> ADP + dGTP in the cytosol. Nucleoside-Diphosphate Kinase (ATP:dGDP) (EC 2.7.4.6), encoded by SAG0369_RS120415 or WP_000438314.1. Rhea 27693; KEGG R01857; MetaNetX MNXR96118.
- dGTP + H2O => Deoxyguanosine + triphosphate(5-) in the cytosol. Nucleoside triphosphate tripolyhydrolase (EC 3.1.5.1), encoded by SAG0369_RS111250. MetaNetX MNXR69563.
- ATP + Deoxyguanosine => ADP + dGMP + H+ in the cytosol. ATP:Deoxyguanosine 5-Phosphotransferase (EC 2.7.1.113), encoded by ((SAG0369_RS116845 or WP_000909527.1) and SAG0369_RS116845) or SAG0369_RS116845. MetaNetX MNXR1527.
- dGMP + H2O => Deoxyguanosine + phosphate in the cytosol. 5-Nucleotidase (dGMP) (EC 3.1.3.5, 3.1.3.89), encoded by SAG0369_RS119105. Rhea 29382; KEGG R01968; MetaNetX MNXR102038.
- AMP + triphosphate(5-) <=> ADP + Diphosphate in the cytosol. adenylate kinase (Inorganic triphosphate) (EC 2.7.4.3), encoded by WP_001050420.1 or SAG0369_RS114165. MetaNetX MNXR480.
- Reduced thioredoxin + UDP => dUDP + H2O + Oxidized thioredoxin in the cytosol. Ribonucleoside-Diphosphate Reductase (UDP) (EC 1.17.4.1), encoded by (SAG0369_RS120170 or SAG0369_RS110820) and (SAG0369_RS110830 or SAG0369_RS120175) and (SAG0369_RS110825 or SAG0369_RS116540). KEGG R02018; MetaNetX MNXR104066.
- ATP + Reduced thioredoxin => dATP + H2O + Oxidized thioredoxin in the cytosol. ribonucleoside-triphosphate reductase (ATP) (EC 1.17.4.2), encoded by SAG0369_RS115665. KEGG R02014; MetaNetX MNXR104070.
- GTP + Reduced thioredoxin => dGTP + H2O + Oxidized thioredoxin in the cytosol. ribonucleoside-triphosphate reductase (GTP) (EC 1.17.4.2), encoded by SAG0369_RS115665. KEGG R02020; MetaNetX MNXR104073.
- ATP + Thymidine => ADP + dTMP + H+ in the cytosol. Thymidine Kinase (ATP:Thymidine) (EC 2.7.1.145, 2.7.1.21), encoded by WP_000068112.1 or SAG0369_RS112480. KEGG R01567; MetaNetX MNXR104885.
- ATP + UMP <=> ADP + UDP in the cytosol. UMP Kinase (EC 2.7.4.14, 2.7.4.22, 2.7.4.4), encoded by (WP_001050420.1 or SAG0369_RS114165) or (gmk or SAG0369_RS115375). KEGG R00158; MetaNetX MNXR105118.
- L-aspartate + GTP + IMP => N6-(1,2-Dicarboxyethyl)-AMP + GDP + 2 H+ + phosphate in the cytosol. Adenylosuccinate Synthase (EC 6.3.4.4), encoded by 1154960.3.1368.peg. Rhea 15756; KEGG R01135; MetaNetX MNXR95495.
- Cytidine + ITP(3-) => CMP + H+ + IDP(3-) in the cytosol. ITPcytidine 5-phosphotransferase (EC 2.7.4.14), encoded by WP_001084717.1 or SAG0369_RS118835. MetaNetX MNXR73711.
- ATP + IDP(3-) <=> ADP + ITP(3-) in the cytosol. Nucleoside-Diphosphate Kinase (ATP:IDP) (EC 2.7.4.6), encoded by SAG0369_RS120415 or WP_000438314.1. Rhea 30350; KEGG R00722; MetaNetX MNXR101941.
- 2-deoxyadenosine + H2O + H+ => Deoxyinosine + Ammonium in the cytosol. Deoxyadenosine Deaminase (EC 3.5.4.4), encoded by WP_000189639.1 or SAG0369_RS111375. Rhea 28193; KEGG R02556; MetaNetX MNXR97076.
- ATP + 2-deoxyadenosine => ADP + dAMP(2-) + H+ in the cytosol. Deoxyadenosine Kinase (EC 2.7.1.145, 2.7.1.74, 2.7.1.76), encoded by (WP_000909527.1 or SAG0369_RS116845) and SAG0369_RS116845. Rhea 23455; KEGG R02089; MetaNetX MNXR97079.
- dAMP(2-) + H2O => 2-deoxyadenosine + phosphate in the cytosol. 5-Nucleotidase (dAMP) (EC 3.1.3.5, 3.1.3.89), encoded by SAG0369_RS119105. Rhea 29374; KEGG R02088; MetaNetX MNXR102036.
- ATP + GMP <=> ADP + GDP in the cytosol. Guanylate Kinase (GMP:ATP) (EC 2.7.4.8), encoded by (SAG0369_RS115375 or gmk) or (gmk or SAG0369_RS115375). Rhea 20783; KEGG R00332; MetaNetX MNXR100144.
- GMP + 2 H+ + NADPH => IMP + NADP+ + Ammonium in the cytosol. GMP Reductase (EC 1.7.1.7), encoded by 1154960.3.1705.peg. Rhea 17188; KEGG R01134; MetaNetX MNXR100382.
- H2O + IMP + NAD+ => H+ + NADH + Xanthosine 5-phosphate in the cytosol. IMP Dehydrogenase (EC 1.1.1.205), encoded by 1154960.3.1841_19.peg. Rhea 11711; KEGG R01130; MetaNetX MNXR100830.
- ATP + L-glutamine + H2O + Xanthosine 5-phosphate => AMP + L-glutamate + GMP + 2 H+ + Diphosphate in the cytosol. GMP Synthase (EC 6.3.5.2), encoded by 1154960.3.986_17.peg. Rhea 11683; KEGG R01231; MetaNetX MNXR100384.
- GMP + H2O => Guanosine + phosphate in the cytosol. 5-Nucleotidase (GMP) (EC 3.1.3.5), encoded by SAG0369_RS119105. Rhea 27717; KEGG R01227; MetaNetX MNXR100381.
- H2O + Xanthosine 5-phosphate => phosphate + xanthosine in the cytosol. 5-Nucleotidase (XMP) (EC 3.1.3.5), encoded by SAG0369_RS119105. Rhea 28533; KEGG R02719; MetaNetX MNXR102029.

Genes: WP_000033919.1, SAG0369_RS116545, 1154960.3.1377_17.peg, WP_001050420.1, SAG0369_RS114165, WP_000149081.1, SAG0369_RS112565, SAG0369_RS118130, WP_000930245.1, QOR44_RS07540, SAG0369_RS117935, 1154960.3.1368.peg, SAG0369_RS112130, SAG0369_RS112040, WP_000514047.1, SAG0369_RS120210, udk, WP_001084717.1, SAG0369_RS118835, WP_000189639.1, SAG0369_RS111375, WP_000909527.1, SAG0369_RS116845, SAG0369_RS115375, gmk, SAG0369_RS117540, WP_000715594.1, SAG0369_RS112480, WP_000068112.1, SAG0369_RS113000, SAG0369_RS113010, deoD, WP_000173387.1, WP_001866071.1, 1154960.3.1705.peg, 1154960.3.986_17.peg, 1154960.3.1841_19.peg, SAG0369_RS120415, WP_000438314.1, 1154960.3.73_16.peg, SAG0369_RS119105, SAG0369_RS111250, SAG0369_RS110825, SAG0369_RS116540, SAG0369_RS110830, SAG0369_RS120175, SAG0369_RS120170, SAG0369_RS110820, SAG0369_RS115665, 1154960.3.338_20.peg